EMBL GEMs Paraprevotella xylaniphila YIT 11841: Purine and Pyrimidine Biosynthesis
Organism: Paraprevotella xylaniphila YIT 11841
22 reactions and 22 genes.
The model file names no subsystems; reactions are grouped by the subsystem or pathway that their identifiers have in BiGG, VMH, KEGG or MetaCyc, so a group may be only a fragment of its pathway.

reaction | equation | compartment | EC | gene rule | PMID
ADSS: Adenylosuccinate synthase | L-Aspartate + GTP + IMP -> N6-(1,2-Dicarboxyethyl)-AMP + GDP + 2 H+ + Phosphate | cytosol | 6.3.4.4 | E0E47_RS09100 | -
ADSL1r: Adenylsuccinate lyase | N6-(1,2-Dicarboxyethyl)-AMP <-> AMP + Fumarate | cytosol | 4.3.2.2 | WP_008625778.1 | -
ADSL2r: Adenylosuccinate lyase | (S)-2-[5-Amino-1-(5-phospho-D-ribosyl)imidazole-4-carboxamido]succinate <-> 5-Amino-1-(5-Phospho-D-ribosyl)imidazole-4-carboxamide + Fumarate | cytosol | 4.3.2.2 | WP_008625778.1 | -
AICART: Phosphoribosylaminoimidazolecarboxamide formyltransferase | 10-Formyltetrahydrofolate + 5-Amino-1-(5-Phospho-D-ribosyl)imidazole-4-carboxamide <-> 5-Formamido-1-(5-phospho-D-ribosyl)imidazole-4-carboxamide + 5,6,7,8-Tetrahydrofolate | cytosol | 2.1.2.3 | WP_008629619.1 or E0E47_RS07160 | -
IMPC: IMP cyclohydrolase | H2O + IMP <-> 5-Formamido-1-(5-phospho-D-ribosyl)imidazole-4-carboxamide | cytosol | 3.5.4.10 | WP_008629619.1 or E0E47_RS07160 | -
GARFT: Phosphoribosylglycinamide formyltransferase | 10-Formyltetrahydrofolate + N1-(5-Phospho-D-ribosyl)glycinamide <-> N2-Formyl-N1-(5-phospho-D-ribosyl)glycinamide + H+ + 5,6,7,8-Tetrahydrofolate | cytosol | 2.1.2.2 | WP_008625155.1 | -
PRFGS: Phosphoribosylformylglycinamidine synthase | ATP + N2-Formyl-N1-(5-phospho-D-ribosyl)glycinamide + L-Glutamine + H2O -> ADP + 2-(Formamido)-N1-(5-phospho-D-ribosyl)acetamidine + L-Glutamate + H+ + Phosphate | cytosol | 6.3.5.3 | purL | -
PRAIS: Phosphoribosylaminoimidazole synthase | ATP + 2-(Formamido)-N1-(5-phospho-D-ribosyl)acetamidine -> ADP + 5-amino-1-(5-phospho-D-ribosyl)imidazole + 2 H+ + Phosphate | cytosol | 6.3.3.1 | WP_008624785.1 | -
ASPCT: Aspartate carbamoyltransferase | L-Aspartate + Carbamoyl phosphate -> N-Carbamoyl-L-aspartate + H+ + Phosphate | cytosol | 2.1.3.2 | WP_008629506.1 or pyrB or (pyrI and pyrB) | -
DHORTS: Dihydroorotase | (S)-Dihydroorotate + H2O <-> N-Carbamoyl-L-aspartate + H+ | cytosol | 3.5.2.3 | WP_008626042.1 or WP_008629506.1 | -
CTPS2: CTP synthase (glutamine) | ATP + L-Glutamine + H2O + UTP -> ADP + CTP + L-Glutamate + 2 H+ + Phosphate | cytosol | 6.3.4.2 | E0E47_RS01260 | -
DHORD5: Dihydroorotic acid (menaquinone-8) | (S)-Dihydroorotate + Menaquinone 8 -> Menaquinol 8 + Orotate | cytosol | - | WP_008627418.1 and E0E47_RS04395 | -
ORPT: Orotate phosphoribosyltransferase | Orotidine 5'-phosphate + Diphosphate <-> Orotate + 5-Phospho-alpha-D-ribose 1-diphosphate | cytosol | 2.4.2.10 | pyrE | -
GLUPRT: Glutamine phosphoribosyldiphosphate amidotransferase | L-Glutamine + H2O + 5-Phospho-alpha-D-ribose 1-diphosphate -> L-Glutamate + Diphosphate + 5-Phospho-beta-D-ribosylamine | cytosol | 2.4.2.14 | WP_040603242.1 | -
PRAGSr: Phosphoribosylglycinamide synthase | ATP + Glycine + 5-Phospho-beta-D-ribosylamine <-> ADP + N1-(5-Phospho-D-ribosyl)glycinamide + H+ + Phosphate | cytosol | 6.3.4.13 | purD | -
GART: GAR transformylase-T | ATP + Formate + N1-(5-Phospho-D-ribosyl)glycinamide -> ADP + N2-Formyl-N1-(5-phospho-D-ribosyl)glycinamide + H+ + Phosphate | cytosol | 2.1.2.- | WP_008625155.1 | -
IMPD: IMP dehydrogenase | H2O + IMP + NAD+ -> H+ + NADH + Xanthosine 5'-phosphate | cytosol | 1.1.1.205 | guaB | -
GMPS: GMP synthase | ATP + Ammonium + Xanthosine 5'-phosphate -> AMP + GMP + 2 H+ + Diphosphate | cytosol | 6.3.5.2 | WP_040602456.1 | -
GK2: Guanylate kinase  GMPdATP | DATP + GMP <-> DADP + GDP | cytosol | 2.7.4.8 | gmk | -
GMPS2: GMP synthase | ATP + L-Glutamine + H2O + Xanthosine 5'-phosphate -> AMP + L-Glutamate + GMP + 2 H+ + Diphosphate | cytosol | 6.3.5.2 | WP_040602456.1 | -
OMPDC: Orotidine-5'-phosphate decarboxylase | H+ + Orotidine 5'-phosphate -> CO2 + UMP | cytosol | 4.1.1.23 | WP_008624779.1 | -
PRASCSi: Phosphoribosylaminoimidazolesuccinocarboxamide synthase | 5-amino-1-(5-phospho-D-ribosyl)imidazole-4-carboxylate + L-Aspartate + ATP -> (S)-2-[5-Amino-1-(5-phospho-D-ribosyl)imidazole-4-carboxamido]succinate + ADP + H+ + Phosphate | cytosol | 6.3.2.6 | WP_008624802.1 | -